AGORA2 Bacillus mycoides AH603: Glutamate metabolism
Organism: Bacillus mycoides AH603
16 reactions and 29 genes.

1. 1-pyrroline-5-carboxylate dehydrogenase, EC 1.5.1.12
   1-Pyrroline-5-carboxylate + 2 H2O + NAD+ -> L-glutamate + H+ + NADH  (cytosol)
   Genes: BCERE0026_RS01490

2. ATP:L-glutamate 1-phosphotransferase
   ATP + L-glutamate + H+ <-> ADP + L-Glutamyl 1-phosphate  (cytosol)
   Genes: BCERE0026_RS23880 or WP_002016070.1

3. Glutamine Synthetase, EC 6.3.1.2
   ATP + L-glutamate + Ammonium -> ADP + L-glutamine + H+ + phosphate  (cytosol)
   Genes: 526990.3.2428_18.peg

4. L-Glutamine:D-glutamyl-peptide 5-glutamyltransferase
   D-Glutamyl-peptide + L-glutamine <-> 5-L-Glutamyl-D-glutamyl-peptide + Ammonium  (cytosol)
   Genes: WP_002066931.1 or BCERE0026_RS18630

5. glutaminase, EC 1.4.1.13, 1.4.7.1, 3.5.1.2, 3.5.1.38, 4.3.3.6, 6.3.4.2, 6.3.5.2, 6.3.5.4, 6.3.5.5
   L-glutamine + H2O -> L-glutamate + Ammonium  (cytosol)
   Genes: 526990.3.1890.peg

6. Glutamate Decarboxylase, EC 4.1.1.15
   L-glutamate + H+ -> 4-Aminobutanoate + CO2  (cytosol)
   Genes: (WP_002069234.1 or BCERE0026_RS27035) or (BCERE0026_RS18415 or WP_016096192.1 or WP_016095204.1)

7. 4-aminobutyrate transaminase, EC 2.6.1.19
   4-Aminobutanoate + 2-Oxoglutarate -> L-glutamate + Succinic semialdehyde  (cytosol)
   Genes: BCERE0026_RS01570 or BCERE0026_RS28750

8. glutamate dehydrogenase (NAD), EC 1.4.1.4
   L-glutamate + H2O + NAD+ -> 2-Oxoglutarate + H+ + NADH + Ammonium  (cytosol)
   Genes: 526990.3.3410_6.peg

9. D-alanine transaminase, EC 2.6.1.21
   2-Oxoglutarate + D-alanine <-> D-Glutamate + Pyruvate  (cytosol)
   Genes: (BCERE0026_RS10235 or BCERE0026_RS24705) or (WP_033706732.1 or WP_002129974.1)

10. D-Glutamate hydro-lyase (cyclizing)
   D-Glutamate <-> 5-Oxo-D-proline + H2O  (cytosol)
   Genes: BCERE0026_RS21115 or WP_002067399.1

11. D-Glutamate(D-aspartate):oxygen oxidoreductase (deaminating)
   D-Glutamate + H2O + O2 -> 2-Oxoglutarate + Hydrogen peroxide + Ammonium  (cytosol)
   Genes: WP_002065758.1

12. glutamate dehydrogenase (NADP), EC 1.4.1.4
   L-glutamate + H2O + NADP+ <-> 2-Oxoglutarate + H+ + NADPH + Ammonium  (cytosol)
   Genes: 526990.3.3410_2.peg

13. L-Glutamate:NADP+ oxidoreductase (transaminating), EC 1.4.1.13
   2 L-glutamate + NADP+ <-> 2-Oxoglutarate + L-glutamine + H+ + NADPH  (cytosol)
   Genes: unknown gene and (BCERE0026_RS05680 or BCERE0026_RS02300 or BCERE0026_RS13105 or BCERE0026_RS28955)

14. glutamate synthase (NADH2), EC 1.4.1.13
   2-Oxoglutarate + L-glutamine + H+ + NADH -> 2 L-glutamate + NAD+  (cytosol)
   Genes: 526990.3.1919_1.peg

15. glutamate racemase, EC 5.1.1.3
   D-Glutamate <-> L-glutamate  (cytosol)
   Genes: 526990.3.606.peg

16. 1-pyrroline-5-carboxylate dehydrogenase, EC 1.5.1.12
   L-Glutamate 5-semialdehyde + H2O + NAD+ -> L-glutamate + 2 H+ + NADH  (cytosol)
   Genes: BCERE0026_RS01490